Heme synthesis in Acinetobacter baumannii NIPH 335
Subsystem of AGORA2 Acinetobacter baumannii NIPH 335, a genome-scale metabolic model of Acinetobacter baumannii NIPH 335, version 2.01. It holds 9 reactions and 8 genes.

- Fe2+ + Protoporphyrin → 2 H+ + Protoheme in the cytosol. Ferrochelatase, Cytosol, encoded by F920_RS21005.
- Farnesyl diphosphate + H2O + Protoheme → Heme O + Diphosphate in the cytosol. Heme O synthase (EC 2.5.1.-), encoded by F920_RS11300.
- L-Glutamate 1-semialdehyde ⇌ 5-Amino-4-oxopentanoate in the cytosol. glutamate-1-semialdehyde aminotransferase (EC 5.4.3.8), encoded by F920_RS09945.
- 2 5-Amino-4-oxopentanoate → 2 H2O + H+ + Porphobilinogen in the cytosol. Porphobilinogen Synthase (EC 4.2.1.24), encoded by F920_RS18765.
- H2O + 4 Porphobilinogen → Hydroxymethylbilane + 4 Ammonium in the cytosol. Hydroxymethylbilane Synthase (EC 2.5.1.61, 4.3.1.8), encoded by F920_RS21600.
- Hydroxymethylbilane → H2O + Uroporphyrinogen III in the cytosol. Uroporphyrinogen-Iii Synthase (EC 4.2.1.75), encoded by F920_RS21595.
- 4 H+ + Uroporphyrinogen III → 4 CO2 + Coproporphyrinogen III in the cytosol. Uroporphyrinogen Decarboxylase (Uroporphyrinogen Iii) (EC 4.1.1.37), encoded by F920_RS10300.
- Coproporphyrinogen III + 2 H+ + O2 → 2 CO2 + 2 H2O + Protoporphyrinogen IX in the cytosol. Coproporphyrinogen Oxidase (O2 Required) (EC 1.3.3.3), encoded by F920_RS06410.
- UroporphyrinogenI + 4 H+ → 4 CO2 + Coproporphyrinogen I in the cytosol. uroporphyrinogen decarboxylase (uroporphyrinogen I) (EC 4.1.1.37), encoded by F920_RS10300.

Genes: F920_RS06410, F920_RS21005, F920_RS09945, F920_RS11300, F920_RS21600, F920_RS18765, F920_RS21595, F920_RS10300